pyrimidine deoxyribonucleotides dephosphorylation in an organism or community that the file does not name
Subsystem of bin_017 (David-Lee86/min-com-choc), a genome-scale metabolic model of an organism or community that the file does not name. It holds 3 reactions and 3 genes.

- 5-hydroxy-CTP + H2O → 5-hydroxy-CMP + diphosphate + H+ in the cytosol. RXN-14188, no gene assigned.
- dUTP + H2O → H+ + dUMP + diphosphate in the cytosol. dUTP nucleotidohydrolase, encoded by (bin_017_contig3_25004_25360_+) or (bin_017_contig4_39685_40488_-) or (bin_017_contig3_24558_25004_+).
- dCTP + H2O → H+ + dCMP + diphosphate in the cytosol. dCTP nucleotidohydrolase, encoded by (bin_017_contig3_25004_25360_+) or (bin_017_contig4_39685_40488_-) or (bin_017_contig3_24558_25004_+).

Genes: bin_017_contig3_25004_25360_+, bin_017_contig4_39685_40488_-, bin_017_contig3_24558_25004_+